Cardiolipin Biosynthesis CL(18:1(9Z)/16:1(9Z)/14:0/20:4(5Z,8Z,11Z,14Z)) (SMP0291670)

Organism: Mus musculus
Category: Metabolite Pathway / Metabolic

Description:
Cardiolipin (CL) is an important component of the inner mitochondrial membrane where it constitutes about 20% of the total lipid composition. It is essential for the optimal function of numerous enzymes that are involved in mitochondrial energy metabolism (Wikipedia). Cardiolipin biosynthesis occurs mainly in the mitochondria, but there also exists an alternative synthesis route for CDP-diacylglycerol that takes place in the endoplasmic reticulum. This second route may supplement this pathway. All membrane-localized enzymes are coloured dark green in the image. First, dihydroxyacetone phosphate (or glycerone phosphate) from glycolysis is used by the cytosolic enzyme glycerol-3-phosphate dehydrogenase [NAD(+)] to synthesize sn-glycerol 3-phosphate. Second, the mitochondrial outer membrane enzyme glycerol-3-phosphate acyltransferase esterifies an acyl-group to the sn-1 position of sn-glycerol 3-phosphate to form 1-acyl-sn-glycerol 3-phosphate (lysophosphatidic acid or LPA). Third, the enzyme 1-acyl-sn-glycerol-3-phosphate acyltransferase converts LPA into phosphatidic acid (PA or 1,2-diacyl-sn-glycerol 3-phosphate) by esterifying an acyl-group to the sn-2 position of the glycerol backbone. PA is then transferred to the inner mitochondrial membrane to continue cardiolipin synthesis. Fourth, magnesium-dependent phosphatidate cytidylyltransferase catalyzes the conversion of PA into CDP-diacylglycerol. Fifth, CDP-diacylglycerol--glycerol-3-phosphate 3-phosphatidyltransferase synthesizes phosphatidylglycerophosphate (PGP). Sixth, phosphatidylglycerophosphatase and protein-tyrosine phosphatase dephosphorylates PGP to form phosphatidylglycerol (PG). Last, cardiolipin synthase catalyzes the synthesis of cardiolipin by transferring a phosphatidyl group from a second CDP-diacylglycerol to PG. It requires a divalent metal cation cofactor.

Proteins:
Glycerol-3-phosphate dehydrogenase [NAD(+)], cytoplasmic (Gpd1, P13707); Glycerol-3-phosphate dehydrogenase [NAD(+)], cytoplasmic (Gpd1, Q5DTS5); 1-Acyl-sn-glycerol-3-phosphate acyltransferase epsilon (Agpat5, Q9D1E8); 1-acyl-sn-glycerol-3-phosphate acyltransferase epsilon (Agpat5, Q8CGN6); Phosphatidate cytidylyltransferase 2 (Cds2, Q99L43); Phosphatidate cytidylyltransferase 2 (Cds2, Q6NSU1); CDP-diacylglycerol--glycerol-3-phosphate 3-phosphatidyltransferase, mitochondrial (Pgs1, Q8BHF7); CDP-diacylglycerol--glycerol-3-phosphate 3-phosphatidyltransferase, mitochondrial (Pgs1, Q8R4R7); Phosphatidylglycerophosphatase and protein-tyrosine phosphatase 1 (Ptpmt1, Q66GT5); Phosphatidylglycerophosphatase and protein-tyrosine phosphatase 1 (Ptpmt1, Q9D622); Glycerol-3-phosphate acyltransferase; Cardiolipin synthase

Genes in the diagram:
Gpam, Crls1

Metabolites:
CDP-DG(14:0/20:4(5Z,8Z,11Z,14Z)); CDP-DG(18:1(9Z)/16:1(9Z)); Coenzyme A; Cytidine monophosphate; Cytidine triphosphate; Dihydroxyacetone phosphate; Glycerol 3-phosphate; Hydrogen Ion; LysoPA(18:1(9Z)/0:0); NAD; NADH; Oleoyl-CoA; PA(18:1(9Z)/16:1(9Z)); Palmitoleyl-CoA; PG(16:0/16:0); PGP(18:1(9Z)/16:1(9Z)); Phosphate; Pyrophosphate; Water

Reactions among these elements:
1. Dihydroxyacetone phosphate + NADH => Glycerol 3-phosphate + NAD; catalysed by Glycerol-3-phosphate dehydrogenase [NAD(+)], cytoplasmic (Gpd1)
2. Oleoyl-CoA + Glycerol 3-phosphate => Coenzyme A + LysoPA(18:1(9Z)/0:0); catalysed by Glycerol-3-phosphate acyltransferase (Gpam), glycerol-3-phosphate acyltransferase
3. LysoPA(18:1(9Z)/0:0) + Palmitoleyl-CoA => PA(18:1(9Z)/16:1(9Z)) + Coenzyme A; catalysed by 1-Acyl-sn-glycerol-3-phosphate acyltransferase epsilon (Agpat5)
4. Cytidine triphosphate + PA(18:1(9Z)/16:1(9Z)) => Pyrophosphate + CDP-DG(18:1(9Z)/16:1(9Z)); catalysed by Phosphatidate cytidylyltransferase 2 (Cds2)
5. CDP-DG(18:1(9Z)/16:1(9Z)) + Glycerol 3-phosphate => PGP(18:1(9Z)/16:1(9Z)) + Cytidine monophosphate; catalysed by CDP-diacylglycerol--glycerol-3-phosphate 3-phosphatidyltransferase, mitochondrial (Pgs1)

References:
PMID 3027100, PMID 3755721, PMID 3015943, PMID 1721057, PMID 16682971, PMID 16141072